# Thiamine metabolism - Riemerella anatipestifer RA-CH-2
KEGG pathway rae00730
Organism: Riemerella anatipestifer RA-CH-2 (Prokaryotes > Bacteria > Bacteroidota > Riemerella)
Genes are placed on KEGG's reference pathway by orthology. The organism may not use every step.
Class: Metabolism > Metabolism of cofactors and vitamins

[Reactions]
- 4-Amino-5-hydroxymethyl-2-methylpyrimidine diphosphate + 2-(2-Carboxy-4-methylthiazol-5-yl)ethyl phosphate => Thiamin monophosphate. 4-Amino-5-hydroxymethyl-2-methylpyrimidine diphosphate + 2-(2-Carboxy-4-methylthiazol-5-yl)ethyl phosphate <=> Thiamin monophosphate + Diphosphate + CO2 (R10712, EC 2.5.1.3). Catalysed by thiamine-phosphate pyrophosphorylase: G148_1134.
- Thiamin monophosphate => Thiamin diphosphate. ATP + Thiamin monophosphate <=> ADP + Thiamin diphosphate (R00617, EC 2.7.4.16). Catalysed by thiamine-monophosphate kinase: G148_0279.
- Thiamin monophosphate => Thiamine. Thiamin monophosphate + H2O <=> Thiamine + Orthophosphate (R02135, EC 3.1.3.1, 3.1.3.100). Catalysed by alkaline phosphatase: G148_1074, G148_1852; ribosome biogenesis GTPase / thiamine phosphate phosphatase: G148_1365.
- Thiamine => Thiamin diphosphate. ATP + Thiamine <=> AMP + Thiamin diphosphate (R00619, EC 2.7.6.2). Catalysed by thiamine pyrophosphokinase: G148_1887.
- 4-Amino-5-hydroxymethyl-2-methylpyrimidine diphosphate + 4-Methyl-5-(2-phosphooxyethyl)thiazole => Thiamin monophosphate. 4-Amino-5-hydroxymethyl-2-methylpyrimidine diphosphate + 4-Methyl-5-(2-phosphooxyethyl)thiazole <=> Diphosphate + Thiamin monophosphate (R03223, EC 2.5.1.3). Catalysed by thiamine-phosphate pyrophosphorylase: G148_1134.
- Thiamin diphosphate => Thiamin monophosphate. Thiamin diphosphate + H2O <=> Thiamin monophosphate + Orthophosphate (R00615, EC 3.6.1.-). Catalysed by ribosome biogenesis GTPase / thiamine phosphate phosphatase: G148_1365.
- Thiamin diphosphate => Thiamin triphosphate. Thiamin diphosphate + ADP <=> Thiamin triphosphate + AMP (R11319, EC 2.7.4.3). Catalysed by adenylate kinase: G148_1553.
- [Enzyme]-cysteine + L-Cysteine => [Enzyme]-S-sulfanylcysteine. [Enzyme]-cysteine + L-Cysteine <=> [Enzyme]-S-sulfanylcysteine + L-Alanine (R07460, EC 2.8.1.7). Catalysed by cysteine desulfurase: G148_1140.

[Compounds on the reference map, across all species]
NAD+; Pyridoxal phosphate; Pyruvate; Glycine; Thiamin diphosphate; L-Tyrosine; L-Cysteine; D-Glyceraldehyde 3-phosphate; Thiamine; Thiamin monophosphate; 4-Amino-5-hydroxymethyl-2-methylpyrimidine; Thiamine acetic acid; Thiamin triphosphate; Aminoimidazole ribotide; 5-(2-Hydroxyethyl)-4-methylthiazole; 4-Methyl-5-(2-phosphooxyethyl)thiazole; 4-Amino-2-methyl-5-(phosphooxymethyl)pyrimidine; 4-Amino-5-hydroxymethyl-2-methylpyrimidine diphosphate; Thiamine aldehyde; 1-Deoxy-D-xylulose 5-phosphate; Iminoglycine; Sulfur-carrier protein; [Enzyme]-cysteine; [Enzyme]-S-sulfanylcysteine; Adenylyl-[sulfur-carrier protein]; Thiocarboxy-[sulfur-carrier protein]; N-Formyl-4-amino-5-aminomethyl-2-methylpyrimidine; 2-[(2R,5Z)-2-Carboxy-4-methylthiazol-5(2H)-ylidene]ethyl phosphate; 2-(2-Carboxy-4-methylthiazol-5-yl)ethyl phosphate; 4-Amino-5-aminomethyl-2-methylpyrimidine; ADP-5-ethyl-4-methylthiazole-2-carboxylate

[Related pathways]
- Glycolysis / Gluconeogenesis; Purine metabolism; Glycine, serine and threonine metabolism; Cysteine and methionine metabolism; Phenylalanine, tyrosine and tryptophan biosynthesis; Vitamin B6 metabolism
